AGORA2 Salmonella enterica subsp enterica serovar Agona str 27 O 98: N-glycan degradation
Organism: Salmonella enterica subsp enterica serovar Agona str 27 O 98
8 reactions and 9 genes.

reaction | equation | compartment | EC | gene rule | PMID
alpha-L-fucoside fucohydrolase | alpha-L-Fucoside + H2O <=> L-fucose + alcohol | cytosol | - | WP_000024783.1 | -
CMP-N-acetylneuraminate:alpha-N-acetylneuraminyl-2,3-beta-D-galactoside alpha-2,8-N-acetylneuraminyltransferase | CMP-N-acetyl-beta-neuraminate(2-) + alpha-N-acetylneuraminosyl-(2->3)-beta-D-galactosyl-(1->4)-beta-D-glucosylceramide(1-) <=> CMP + GD3 + H+ | cytosol | - | WP_000348074.1 or SA27_RS23910 | -
CMP-N-acetylneuraminate:alpha-N-acetylneuraminyl-2,3-beta-D-galactoside alpha-2,8-N-acetylneuraminyltransferase | alpha-N-Acetylneuraminyl-2,3-beta-D-galactosyl-R + CMP-N-acetyl-beta-neuraminate(2-) <=> alpha-N-Acetylneuraminyl-2,8-alpha-N-acetylneuraminyl-2,3-beta-D- galactosyl-R + CMP + H+ | cytosol | - | WP_000348074.1 or SA27_RS23910 | -
Acylneuraminyl hydrolase | N-acetylneuraminate + GT1b <=> GQ1 + H2O | cytosol | - | SA27_RS20835 or WP_000871527.1 | -
Acylneuraminyl hydrolase | N-acetylneuraminate + D-galactosyl-N-acylsphingosine + H+ <=> N-Acetylneuraminyl-Galactosylceramide + H2O | cytosol | - | WP_000871527.1 or SA27_RS20835 | -
beta-L-galactose-1-phosphate phosphohydrolase | D-galactopyranose 1-phosphate + H2O <=> L-Galactose + phosphate | cytosol | - | WP_000830109.1 | -
Dolichyl-beta-D-mannosyl-phosphate dolichylphosphohydrolase | Dolichyl phosphate D-mannose, human liver homolog + 10 H2O <=> dolichyl phosphate(2-) + 10 H+ + 10 D-Mannose | cytosol | - | WP_000595626.1 | -
UDP-alpha-D-galactose:D-galactosyl-(1->4)-beta-D-glucosyl-R 3-beta-galactosyltransferase | D-Galactosyl-1,4-beta-D-glucosyl-R + UDP-D-galactose(2-) <=> D-Galactosyl-1,3-beta-D-galactosyl-1,4-beta-D-glucosyl-R + H+ + UDP | cytosol | - | WP_000741214.1 or SA27_RS27100 | -